De Novo Triacylglycerol Biosynthesis TG(20:0/15:0/i-16:0) (SMP0109145, PW110188)

Organism: Bos taurus
Category: Metabolite Pathway / Metabolic
Propagated by homology from SMP0033683

Reactions:
1. NADH + Dihydroxyacetone phosphate + Hydrogen Ion => NAD + Glycerol 3-phosphate; catalyst: Glycerol-3-phosphate dehydrogenase [NAD(+)], cytoplasmic (GPD1)
2. Eicosanoyl-CoA + Glycerol 3-phosphate => Coenzyme A + LPA(20:0/0:0); catalyst: Dihydroxyacetone phosphate acyltransferase (GNPAT)
3. Transport: LPA(20:0/0:0) [Mitochondrial Outer Membrane] => LPA(20:0/0:0) [Endoplasmic Reticulum Membrane]
4. LPA(20:0/0:0) + Pentadecanoyl-CoA => Coenzyme A + PA(20:0/15:0); catalyst: 1-acyl-sn-glycerol-3-phosphate acyltransferase alpha (AGPAT1)
5. Water + PA(20:0/15:0) => DG(20:0/15:0/0:0) + Phosphate; catalyst: Lipin 1 (LPIN1)
6. Isohexadecanoyl-CoA + DG(20:0/15:0/0:0) => TG(20:0/15:0/i-16:0) + Coenzyme A; catalyst: Diacylglycerol O-acyltransferase 1 (DGAT1)

Linked pathways:
Glycolysis via Dihydroxyacetone phosphate

Proteins:
Glycerol-3-phosphate dehydrogenase [NAD(+)], cytoplasmic (GPD1, Q5EA88); Dihydroxyacetone phosphate acyltransferase (GNPAT, A4IF87); Lipin 1 (LPIN1, E1BPE8); Diacylglycerol O-acyltransferase 1 (DGAT1, Q8MK44); 1-acyl-sn-glycerol-3-phosphate acyltransferase alpha (AGPAT1, Q95JH2)

Metabolites:
Coenzyme A; DG(20:0/15:0/0:0); Dihydroxyacetone phosphate; Eicosanoyl-CoA; Glycerol 3-phosphate; Hydrogen Ion; Isohexadecanoyl-CoA; LPA(20:0/0:0); NAD; NADH; PA(20:0/15:0); Pentadecanoyl-CoA; Phosphate; TG(20:0/15:0/i-16:0); Water

Description:
A triglyceride (TG, triacylglycerol, TAG, or triacylglyceride) is an ester derived from glycerol and three fatty acids. Triglycerides are the main constituents of body fat in humans and other animals, as well as vegetable fat. They are also present in the blood to enable the bidirectional transference of adipose fat and blood glucose from the liver, and are a major component of human skin oils (Wikipedia). De novo biosynthesis of triglycerides is also known as the phosphatidic acid pathway, and it is mainly associated with the liver and adipose tissue. All membrane-localized enzymes are coloured dark green in the image. First, dihydroxyacetone phosphate (or glycerone phosphate) from glycolysis is used by the cytosolic enzyme glycerol-3-phosphate dehydrogenase [NAD(+)] to synthesize sn-glycerol 3-phosphate. Second, the mitochondrial outer membrane enzyme glycerol-3-phosphate acyltransferase esterifies an acyl-group to the sn-1 position of sn-glycerol 3-phosphate to form 1-acyl-sn-glycerol 3-phosphate (lysophosphatidic acid or LPA). The next three steps are localized to the endoplasmic reticulum membrane. The enzyme 1-acyl-sn-glycerol-3-phosphate acyltransferase converts LPA into phosphatidic acid (1,2-diacyl-sn-glycerol 3-phosphate) by esterifying an acyl-group to the sn-2 position of the glycerol backbone. Next, magnesium-dependent phosphatidate phosphatase catalyzes the conversion of phosphatidic acid into diacylglycerol. Last, the enzyme diacylglycerol O-acyltransferase synthesizes triacylglycerol from diacylglycerol and a fatty acyl-CoA.

References:
PMID 8944226, PMID 16305752, PMID 11860120, PMID 19393038, PMID 11827942, PMID 12077321